One subsystem of Generated by homology with MetaCyc database (JunGeng/Microbiota-D3), a genome-scale metabolic model of Limosilactobacillus fermentum IFO 3956: 3 reactions and 3 genes.

- GTP + IMP + L-aspartate => adenylo-succinate + GDP + 2 H+ + phosphate in the system. adenylosuccinate synthetase;adenylosuccinate synthase (EC 6.3.4.4), encoded by WP_003685683.1. Rhea 15753; KEGG R01135.
- adenylo-succinate <=> AMP + fumarate in the system. adenylosuccinate lyase (EC 4.3.2.2), encoded by purB. Rhea 16856; KEGG R01083.
- AMP + ATP <=> 2 ADP in the system. adenylate kinase;AMP kinase (EC 2.7.4.3), encoded by WP_003681605.1. Rhea 12973; KEGG R00127.

Genes: purB, WP_003685683.1, WP_003681605.1

Subsystem: adenosine ribonucleotides de novo biosynthesis